Escherichia_coli_W3110_SEED_model (yw595/SEED): Serine Biosynthesis
Organism: Escherichia coli str. K-12 substr. W3110
3 reactions and 3 genes.

reaction | equation | compartment | EC | gene rule | PMID
3-Phospho-D-glycerate:NAD+ 2-oxidoreductase | NAD + 3-Phosphoglycerate ⇌ NADH + H+ + 3-Phosphonooxypyruvate | cytosol | 1.1.1.95 | peg.2807 | -
3-Phosphoserine:2-oxoglutarate aminotransferase | 2-Oxoglutarate + phosphoserine ⇌ L-Glutamate + 3-Phosphonooxypyruvate | cytosol | 2.6.1.52 | peg.873 | -
L-O-Phosphoserine phosphohydrolase | H2O + phosphoserine → Phosphate + L-Serine + H+ | cytosol | 3.1.3.3 | peg.4212 | -

Genes: peg.2807, peg.873, peg.4212